Nucleotide sugar metabolism in Escherichia coli FRIK920
Subsystem of AGORA2 Escherichia coli FRIK920, a genome-scale metabolic model of Escherichia coli FRIK920, version 2.01. It holds 6 reactions and 11 genes.

- D-Glucose 1-phosphate + GTP + proton -> GDP-glucose + Diphosphate in the cytosol. GTP:alpha-D-glucose-1-phosphate guanylyltransferase, encoded by WP_000011613.1 or ECFRIK920_RS06780.
- CDP-3,6-dideoxy-D-glucose <-> CDP-3,6-dideoxy-D-mannose in the cytosol. CDP-3,6-dideoxy-D-glucose 2-epimerase, encoded by WP_000866672.1 or ECFRIK920_RS25685.
- ADP + D-Glucose 1-phosphate + proton <-> ADP alpha-D-glucoside(2-) + hydrogenphosphate in the cytosol. ADP:glucose-1-phosphate adenylyltransferase, encoded by WP_001090366.1.
- dTTP + D-Glucose 1-phosphate + proton -> dTDP-glucose(2-) + Diphosphate in the cytosol. Glucose-1-Phosphate Thymidylyltransferase (EC 2.7.7.24), encoded by WP_000676061.1 or ECFRIK920_RS25700.
- dTDP-glucose(2-) -> dTDP-4-dehydro-6-deoxy-alpha-D-glucose(2-) + Water in the cytosol. DTDPglucose 4, 6-Dehydratase (EC 4.2.1.46), encoded by WP_001226597.1 or ECFRIK920_RS25695.
- ATP + alpha-D-Ribose 5-phosphate <-> ADP + proton + D-Ribose 1,5-bisphosphate in the cytosol. ATP:D-ribose-5-phosphate 1-phosphotransferase, encoded by WP_000068079.1 or ECFRIK920_RS10260.

Genes: WP_000011613.1, ECFRIK920_RS06780, WP_000866672.1, ECFRIK920_RS25685, WP_001090366.1, WP_000676061.1, ECFRIK920_RS25700, WP_000068079.1, ECFRIK920_RS10260, WP_001226597.1, ECFRIK920_RS25695